Heme degradation in Homo sapiens
Subsystem of blankName (QuantitativeBiology/ai-hackathon-humangem), a genome-scale metabolic model of Homo sapiens. It holds 3 reactions and 3 genes.

- 5 H+ + heme + 3 NADPH + 3 O2 => biliverdin + CO + Fe2+ + 3 H2O + 3 NADP+ in the cytosol. Heme Oxygenase 1 (EC 1.14.99.3), encoded by HMOX1 or HMOX2. PMID 16356137. MetaNetX MNXR100681.
- bilirubin-monoglucuronoside + UDP-glucuronate => bilirubin-bisglucuronoside + UDP in the endoplasmic reticulum. Bilirubin Di-Glucuronide Production, encoded by UGT1A8. PMID 6806320, 19880533.
- bilirubin + UDP-glucuronate <=> bilirubin-monoglucuronoside + UDP in the cytosol. UDP-Glucuronosyltransferase 1-10 Precursor, Cytosol, no gene assigned. PMID 21749716.

Genes: HMOX1, HMOX2, UGT1A8